# Biosynthesis of cofactors - Nostoc sp. PCC 7120 (part 2 of 2)
KEGG pathway ana01240
Organism: Nostoc sp. PCC 7120 (Prokaryotes > Bacteria > Cyanobacteriota > Nostoc)
Derived from the reference map by orthology, which does not show that the pathway is active here.

Riboflavin biosynthesis, plants and bacteria, GTP => riboflavin/FMN/FAD (module M00125, partly present):
7. 6,7-Dimethyl-8-(D-ribityl)lumazine => Riboflavin. 2 6,7-Dimethyl-8-(D-ribityl)lumazine <=> Riboflavin + 5-Amino-6-(1-D-ribitylamino)uracil (R00066, EC 2.5.1.9). Catalysed by riboflavin synthase: all5258.
8. Riboflavin => FMN. ATP + Riboflavin <=> ADP + FMN (R00549, EC 2.7.1.26). Catalysed by riboflavin kinase / FMN adenylyltransferase: alr4848.
9. FMN => FAD. ATP + FMN <=> Diphosphate + FAD (R00161, EC 2.7.7.2). Catalysed by riboflavin kinase / FMN adenylyltransferase: alr4848.

Cobalamin biosynthesis, cobyrinate a,c-diamide => cobalamin (module M00122, partly present):
1. Cob(II)yrinate a,c diamide => Adenosyl cobyrinate a,c diamide. 2 ATP + 2 Cob(II)yrinate a,c diamide + [Reduced NADPH---hemoprotein reductase] <=> 2 Triphosphate + 2 Adenosyl cobyrinate a,c diamide + [Oxidized NADPH---hemoprotein reductase] (R12184, EC 2.5.1.17). Catalysed by cob(I)alamin adenosyltransferase: all0067; cob(I)alamin adenosyltransferase: all2391, all3802.
2. Adenosyl cobyrinate a,c diamide => Adenosyl cobyrinate hexaamide. Adenosyl cobyrinate a,c diamide + 4 L-Glutamine + 4 ATP + 4 H2O <=> Adenosyl cobyrinate hexaamide + 4 L-Glutamate + 4 Orthophosphate + 4 ADP (R05225, EC 6.3.5.10). Catalysed by adenosylcobyric acid synthase: alr2377.
3. Adenosyl cobyrinate hexaamide => Adenosyl cobinamide. ATP + Adenosyl cobyrinate hexaamide + (R)-1-Aminopropan-2-ol <=> ADP + Orthophosphate + Adenosyl cobinamide (R07302, EC 6.3.1.10). Catalysed by adenosylcobinamide-phosphate synthase: cobD (alr2082).
4. Adenosyl cobinamide => Adenosyl cobinamide phosphate. Adenosyl cobinamide + ATP <=> Adenosyl cobinamide phosphate + ADP (R05221, EC 2.7.1.156). Catalysed by adenosylcobinamide kinase / adenosylcobinamide-phosphate guanylyltransferase: all3174. Alternatively: Adenosyl cobinamide + GTP <=> Adenosyl cobinamide phosphate + GDP (R06558, EC 2.7.1.156). Catalysed by adenosylcobinamide kinase / adenosylcobinamide-phosphate guanylyltransferase: all3174.
Alternative to steps 3-4: Adenosyl cobyrinate hexaamide => Adenosyl cobinamide phosphate. Adenosyl cobyrinate hexaamide + D-1-Aminopropan-2-ol O-phosphate + ATP <=> Adenosyl cobinamide phosphate + ADP + Orthophosphate (R06529, EC 6.3.1.10). Catalysed by adenosylcobinamide-phosphate synthase: cobD.
5. Adenosyl cobinamide phosphate => Adenosine-GDP-cobinamide. Adenosyl cobinamide phosphate + GTP <=> Adenosine-GDP-cobinamide + Diphosphate (R05222, EC 2.7.7.62). Catalysed by adenosylcobinamide kinase / adenosylcobinamide-phosphate guanylyltransferase: all3174.
6. New starting compound: Dimethylbenzimidazole => N1-(5-Phospho-alpha-D-ribosyl)-5,6-dimethylbenzimidazole. Reaction R04148. No gene is listed for this step.
7. N1-(5-Phospho-alpha-D-ribosyl)-5,6-dimethylbenzimidazole => alpha-Ribazole. Reaction R04594. No gene is listed for this step.
8. Adenosine-GDP-cobinamide + alpha-Ribazole => Cobamide coenzyme. Cobamide coenzyme + GMP <=> Adenosine-GDP-cobinamide + alpha-Ribazole (R05223, EC 2.7.8.26). Catalysed by adenosylcobinamide-GDP ribazoletransferase: alr0379.

Pimeloyl-ACP biosynthesis, BioC-BioH pathway, malonyl-ACP => pimeloyl-ACP (module M00572, partly present):
1. Malonyl-[acyl-carrier protein] => Malonyl-[acp] methyl ester. Reaction R09543. No gene is listed for this step.
2. Malonyl-[acp] methyl ester => 3-Ketoglutaryl-[acp] methyl ester. Malonyl-[acp] methyl ester + Malonyl-[acyl-carrier protein] <=> 3-Ketoglutaryl-[acp] methyl ester + CO2 + Acyl-carrier protein (R10115, EC 2.3.1.179). Catalysed by 3-oxoacyl-[acyl-carrier-protein] synthase II: all4286, alr3343.
3. 3-Ketoglutaryl-[acp] methyl ester => 3-Hydroxyglutaryl-[acp] methyl ester. 3-Ketoglutaryl-[acp] methyl ester + NADPH + H+ <=> 3-Hydroxyglutaryl-[acp] methyl ester + NADP+ (R10116, EC 1.1.1.100). Catalysed by 3-oxoacyl-[acyl-carrier protein] reductase: fabG (alr1894).
4. 3-Hydroxyglutaryl-[acp] methyl ester => Enoylglutaryl-[acp] methyl ester. 3-Hydroxyglutaryl-[acp] methyl ester <=> Enoylglutaryl-[acp] methyl ester + H2O (R10117, EC 4.2.1.59). Catalysed by 3-hydroxyacyl-[acyl-carrier-protein] dehydratase: alr2271.
5. Enoylglutaryl-[acp] methyl ester => Glutaryl-[acp] methyl ester. Enoylglutaryl-[acp] methyl ester + NADPH + H+ <=> Glutaryl-[acp] methyl ester + NADP+ (R10118, EC 1.3.1.10). Catalysed by enoyl-[acyl-carrier protein] reductase I: all4391.
6. Glutaryl-[acp] methyl ester => 3-Ketopimeloyl-[acp] methyl ester. Glutaryl-[acp] methyl ester + Malonyl-[acyl-carrier protein] <=> 3-Ketopimeloyl-[acp] methyl ester + CO2 + Acyl-carrier protein (R10119, EC 2.3.1.179). Catalysed by 3-oxoacyl-[acyl-carrier-protein] synthase II: all4286, alr3343.
7. 3-Ketopimeloyl-[acp] methyl ester => 3-Hydroxypimeloyl-[acp] methyl ester. 3-Ketopimeloyl-[acp] methyl ester + NADPH + H+ <=> 3-Hydroxypimeloyl-[acp] methyl ester + NADP+ (R10120, EC 1.1.1.100). Catalysed by 3-oxoacyl-[acyl-carrier protein] reductase: fabG.
8. 3-Hydroxypimeloyl-[acp] methyl ester => Enoylpimeloyl-[acp] methyl ester. 3-Hydroxypimeloyl-[acp] methyl ester <=> Enoylpimeloyl-[acp] methyl ester + H2O (R10121, EC 4.2.1.59). Catalysed by 3-hydroxyacyl-[acyl-carrier-protein] dehydratase: alr2271.
9. Enoylpimeloyl-[acp] methyl ester => Pimeloyl-[acyl-carrier protein] methyl ester. Enoylpimeloyl-[acp] methyl ester + NADPH + H+ <=> Pimeloyl-[acyl-carrier protein] methyl ester + NADP+ (R10122, EC 1.3.1.10). Catalysed by enoyl-[acyl-carrier protein] reductase I: all4391.
10. Pimeloyl-[acyl-carrier protein] methyl ester => Pimeloyl-[acyl-carrier protein]. Reaction R09725. No gene is listed for this step.

De novo pyrimidine biosynthesis, glutamine (+ PRPP) => UMP (module M00051, partly present):
1. L-Glutamine => Carbamoyl phosphate. 2 ATP + L-Glutamine + HCO3- + H2O <=> 2 ADP + Orthophosphate + L-Glutamate + Carbamoyl phosphate (R00575, EC 6.3.5.5). Catalysed by carbamoyl-phosphate synthase large subunit: alr3809; carbamoyl-phosphate synthase small subunit: alr1155.
2. Carbamoyl phosphate => N-Carbamoyl-L-aspartate. Carbamoyl phosphate + L-Aspartate <=> Orthophosphate + N-Carbamoyl-L-aspartate (R01397, EC 2.1.3.2). Catalysed by aspartate carbamoyltransferase catalytic subunit: all1681.
3. N-Carbamoyl-L-aspartate => (S)-Dihydroorotate. (S)-Dihydroorotate + H2O <=> N-Carbamoyl-L-aspartate (R01993, EC 3.5.2.3). Catalysed by dihydroorotase: all2303, alr3339.
4. (S)-Dihydroorotate => Orotate. (S)-Dihydroorotate + Fumarate <=> Orotate + Succinate (R01867, EC 1.3.98.1). Catalysed by dihydroorotate dehydrogenase (fumarate): alr1912. Alternatively: (S)-Dihydroorotate + Quinone <=> Orotate + Hydroquinone (R01868, EC 1.3.5.2). Catalysed by dihydroorotate dehydrogenase: all4272.
5. Orotate + 5-Phospho-alpha-D-ribose 1-diphosphate => Orotidine 5'-phosphate. Orotidine 5'-phosphate + Diphosphate <=> Orotate + 5-Phospho-alpha-D-ribose 1-diphosphate (R01870, EC 2.4.2.10). Catalysed by orotate phosphoribosyltransferase: alr5099; uridine monophosphate synthetase: alr2945.
6. Orotidine 5'-phosphate => UMP. Orotidine 5'-phosphate <=> UMP + CO2 (R00965, EC 4.1.1.23). Catalysed by orotidine-5'-phosphate decarboxylase: alr2983; uridine monophosphate synthetase: alr2945.

Thiamine biosynthesis, prokaryotes, AIR (+ DXP/tyrosine) => TMP/TPP (module M00127, partly present):
1. Sulfur-carrier protein => Adenylyl-[sulfur-carrier protein]. Reaction R07459. No gene is listed for this step.
2. Adenylyl-[sulfur-carrier protein] => Thiocarboxy-[sulfur-carrier protein]. Reaction R07461. No gene is listed for this step.
3. New starting compound: L-Tyrosine => Iminoglycine. Reaction R10246. No gene is listed for this step.
4. 1-Deoxy-D-xylulose 5-phosphate + Iminoglycine + Thiocarboxy-[sulfur-carrier protein] => 2-[(2R,5Z)-2-Carboxy-4-methylthiazol-5(2H)-ylidene]ethyl phosphate. 1-Deoxy-D-xylulose 5-phosphate + Iminoglycine + Thiocarboxy-[sulfur-carrier protein] <=> 2-[(2R,5Z)-2-Carboxy-4-methylthiazol-5(2H)-ylidene]ethyl phosphate + Sulfur-carrier protein + 2 H2O (R10247, EC 2.8.1.10). Catalysed by thiazole synthase: thiG (all3519).
5. 2-[(2R,5Z)-2-Carboxy-4-methylthiazol-5(2H)-ylidene]ethyl phosphate => 2-(2-Carboxy-4-methylthiazol-5-yl)ethyl phosphate. Reaction R09977. No gene is listed for this step.
6. New starting compound: Aminoimidazole ribotide => 4-Amino-2-methyl-5-(phosphooxymethyl)pyrimidine. Aminoimidazole ribotide + S-Adenosyl-L-methionine <=> 4-Amino-2-methyl-5-(phosphooxymethyl)pyrimidine + 5'-Deoxyadenosine + L-Methionine + Formate + CO (R03472, EC 4.1.99.17). Catalysed by phosphomethylpyrimidine synthase: thiC (all0982).
7. 4-Amino-2-methyl-5-(phosphooxymethyl)pyrimidine => 4-Amino-5-hydroxymethyl-2-methylpyrimidine diphosphate. ATP + 4-Amino-2-methyl-5-(phosphooxymethyl)pyrimidine <=> ADP + 4-Amino-5-hydroxymethyl-2-methylpyrimidine diphosphate (R04509, EC 2.7.4.7). Catalysed by hydroxymethylpyrimidine/phosphomethylpyrimidine kinase: all3540.
8. 4-Amino-5-hydroxymethyl-2-methylpyrimidine diphosphate + 2-(2-Carboxy-4-methylthiazol-5-yl)ethyl phosphate => Thiamin monophosphate. 4-Amino-5-hydroxymethyl-2-methylpyrimidine diphosphate + 2-(2-Carboxy-4-methylthiazol-5-yl)ethyl phosphate <=> Thiamin monophosphate + Diphosphate + CO2 (R10712, EC 2.5.1.3). Catalysed by thiamine-phosphate pyrophosphorylase: alr1343.
9. Thiamin monophosphate => Thiamin diphosphate. ATP + Thiamin monophosphate <=> ADP + Thiamin diphosphate (R00617, EC 2.7.4.16). Catalysed by thiamine-monophosphate kinase: alr5061.

Pantothenate biosynthesis, valine/L-aspartate => pantothenate (module M00119, partly present):
1. L-Valine <=> 3-Methyl-2-oxobutanoic acid. Reaction R01214. No gene is listed for this step.
2. 3-Methyl-2-oxobutanoic acid => 2-Dehydropantoate. 5,10-Methylenetetrahydrofolate + 3-Methyl-2-oxobutanoic acid + H2O <=> Tetrahydrofolate + 2-Dehydropantoate (R01226, EC 2.1.2.11). Catalysed by 3-methyl-2-oxobutanoate hydroxymethyltransferase: all1522.
3. 2-Dehydropantoate => (R)-Pantoate. (R)-Pantoate + NADP+ <=> 2-Dehydropantoate + NADPH + H+ (R02472, EC 1.1.1.169). Catalysed by 2-dehydropantoate 2-reductase: all1319.
4. New starting compound: L-Aspartate => beta-Alanine. L-Aspartate <=> beta-Alanine + CO2 (R00489, EC 4.1.1.11). Catalysed by aspartate 1-decarboxylase: all3569.
5. (R)-Pantoate + beta-Alanine => Pantothenate. ATP + (R)-Pantoate + beta-Alanine <=> AMP + Diphosphate + Pantothenate (R02473, EC 6.3.2.1). Catalysed by pantoate ligase / CMP/dCMP kinase: panC (alr2936).

C1-unit interconversion, prokaryotes (module M00140, partly present):
1. Tetrahydrofolate => 5,10-Methylenetetrahydrofolate. 5,10-Methylenetetrahydrofolate + Glycine + H2O <=> Tetrahydrofolate + L-Serine (R00945, EC 2.1.2.1). Catalysed by glycine hydroxymethyltransferase: alr4806.
2. 5,10-Methylenetetrahydrofolate <=> 5,10-Methenyltetrahydrofolate. 5,10-Methylenetetrahydrofolate + NADP+ <=> 5,10-Methenyltetrahydrofolate + NADPH (R01220, EC 1.5.1.5). Catalysed by methylenetetrahydrofolate dehydrogenase (NADP+) / methenyltetrahydrofolate cyclohydrolase: alr0212.
3. 5,10-Methenyltetrahydrofolate <=> 10-Formyltetrahydrofolate. 5,10-Methenyltetrahydrofolate + H2O <=> 10-Formyltetrahydrofolate + H+ (R01655, EC 3.5.4.9). Catalysed by methylenetetrahydrofolate dehydrogenase (NADP+) / methenyltetrahydrofolate cyclohydrolase: alr0212.
4. 10-Formyltetrahydrofolate => Tetrahydrofolate. Reaction R00943. No gene is listed for this step.

Further reactions:
Chorismate <=> 4-Hydroxybenzoate. 4-Hydroxybenzoate + Pyruvate <=> Chorismate (R01302, EC 4.1.3.40). Catalysed by chorismate lyase: all0938.
4-Hydroxybenzoate + all-trans-Polyprenyl diphosphate => 4-Hydroxy-3-polyprenylbenzoate. all-trans-Polyprenyl diphosphate + 4-Hydroxybenzoate <=> 4-Hydroxy-3-polyprenylbenzoate + Diphosphate (R05000, EC 2.5.1.39). Catalysed by 4-hydroxybenzoate polyprenyltransferase: alr3553.
4-Hydroxy-3-polyprenylbenzoate => 2-Polyprenylphenol. 2-Polyprenylphenol + CO2 <=> 4-Hydroxy-3-polyprenylbenzoate (R04985, EC 4.1.1.98). Catalysed by 4-hydroxy-3-polyprenylbenzoate decarboxylase: alr1108; flavin prenyltransferase: alr1241.
2-Polyprenyl-6-methoxyphenol => 2-Methoxy-6-all-trans-polyprenyl-1,4-benzoquinol. 2-Polyprenyl-6-methoxyphenol + Oxygen <=> 2-Methoxy-6-all-trans-polyprenyl-1,4-benzoquinol + H2O (R12658, EC 1.14.13.-). Catalysed by 2-octaprenyl-6-methoxyphenol hydroxylase: ubiH (all4274).
Coproporphyrin III => Fe-coproporphyrin III. Fe-coproporphyrin III + 2 H+ <=> Coproporphyrin III + Fe2+ (R11329, EC 4.99.1.9). Catalysed by protoporphyrin/coproporphyrin ferrochelatase: alr3751, alr4616.
D-Fructose 6-phosphate => D-Mannose 6-phosphate. D-Mannose 6-phosphate <=> D-Fructose 6-phosphate (R00772, EC 5.3.1.8). Catalysed by mannose-6-phosphate isomerase: all4342, all4538.
D-Mannose 1-phosphate => GDP-mannose. GTP + D-Mannose 1-phosphate <=> Diphosphate + GDP-mannose (R00885, EC 2.7.7.13). Catalysed by mannose-1-phosphate guanylyltransferase: alr3400.
7,8-Dihydroneopterin => 6-(Hydroxymethyl)-7,8-dihydropterin. 7,8-Dihydroneopterin <=> Glycolaldehyde + 6-(Hydroxymethyl)-7,8-dihydropterin (R03504, EC 4.1.2.25). Catalysed by 7,8-dihydroneopterin aldolase/epimerase/oxygenase: alr3512.
6-(Hydroxymethyl)-7,8-dihydropterin => Dihydropteroate. 6-(Hydroxymethyl)-7,8-dihydropterin + 4-Aminobenzoate <=> Dihydropteroate + H2O (R03066, EC 2.5.1.15). Catalysed by dihydropteroate synthase: alr4386.
6-Hydroxymethyl-7,8-dihydropterin diphosphate => Dihydropteroate. 6-Hydroxymethyl-7,8-dihydropterin diphosphate + 4-Aminobenzoate <=> Diphosphate + Dihydropteroate (R03067, EC 2.5.1.15). Catalysed by dihydropteroate synthase: alr4386.
Dihydropteroate => Dihydrofolate. ATP + Dihydropteroate + L-Glutamate <=> ADP + Orthophosphate + Dihydrofolate (R02237, EC 6.3.2.12, 6.3.2.17). Catalysed by dihydrofolate synthase / folylpolyglutamate synthase: alr1026.
D-Glucose 1-phosphate => UDP-glucose. UTP + D-Glucose 1-phosphate <=> Diphosphate + UDP-glucose (R00289, EC 2.7.7.9). Catalysed by UTP--glucose-1-phosphate uridylyltransferase: all3274; UTP---glucose-1-phosphate uridylyltransferase: alr3400.
UDP-glucose => UDP-glucuronate. UDP-glucose + H2O + 2 NAD+ <=> UDP-glucuronate + 2 NADH + 2 H+ (R00286, EC 1.1.1.22). Catalysed by UDPglucose 6-dehydrogenase: alr0658.
2-Oxo-3-hydroxy-4-phosphobutanoate <=> O-Phospho-4-hydroxy-L-threonine. O-Phospho-4-hydroxy-L-threonine + 2-Oxoglutarate <=> 2-Oxo-3-hydroxy-4-phosphobutanoate + L-Glutamate (R05085, EC 2.6.1.52). Catalysed by phosphoserine aminotransferase: all1683.
3-Amino-2-oxopropyl phosphate => Pyridoxine phosphate. 3-Amino-2-oxopropyl phosphate + 1-Deoxy-D-xylulose 5-phosphate <=> Pyridoxine phosphate + Orthophosphate + 2 H2O (R05838, EC 2.6.99.2). Catalysed by pyridoxine 5-phosphate synthase: pdxJ (all0218).
Pyridoxine phosphate => Pyridoxal phosphate. Pyridoxine phosphate + Oxygen <=> Hydrogen peroxide + Pyridoxal phosphate (R00278, EC 1.4.3.5). Catalysed by pyridoxamine 5'-phosphate oxidase: all1248, alr4036.
5-Amino-6-(1-D-ribitylamino)uracil => 5-Amino-5-(4-hydroxybenzyl)-6-(D-ribitylimino)-5,6-dihydrouracil. 5-Amino-6-(1-D-ribitylamino)uracil + L-Tyrosine + S-Adenosyl-L-methionine <=> 5-Amino-5-(4-hydroxybenzyl)-6-(D-ribitylimino)-5,6-dihydrouracil + Iminoglycine + L-Methionine + 5'-Deoxyadenosine (R12161, EC 2.5.1.147). Catalysed by 5-amino-6-(D-ribitylamino)uracil---L-tyrosine 4-hydroxyphenyl transferase: alr4129.
5-Amino-5-(4-hydroxybenzyl)-6-(D-ribitylimino)-5,6-dihydrouracil => 7,8-Didemethyl-8-hydroxy-5-deazariboflavin. 5-Amino-5-(4-hydroxybenzyl)-6-(D-ribitylimino)-5,6-dihydrouracil + S-Adenosyl-L-methionine <=> 7,8-Didemethyl-8-hydroxy-5-deazariboflavin + Ammonia + L-Methionine + 5'-Deoxyadenosine (R12162, EC 4.3.1.32). Catalysed by 7,8-didemethyl-8-hydroxy-5-deazariboflavin synthase: alr3573.
7,8-Diaminononanoate => Dethiobiotin. ATP + 7,8-Diaminononanoate + CO2 <=> ADP + Orthophosphate + Dethiobiotin (R03182, EC 6.3.3.3). Catalysed by dethiobiotin synthetase: all4667.
(2R)-O-Phospho-3-sulfolactate => (2R)-3-Sulfolactate. (2R)-O-Phospho-3-sulfolactate + H2O <=> (2R)-3-Sulfolactate + Orthophosphate (R05789, EC 3.1.3.71). Catalysed by 2-phosphosulfolactate phosphatase: all2568.
3-Aminopropanal => beta-Alanine. 3-Aminopropanal + NAD+ + H2O <=> beta-Alanine + NADH + H+ (R00904, EC 1.2.1.3). Catalysed by aldehyde dehydrogenase (NAD+): alr3672.
gamma-L-Glutamyl-L-cysteine => Glutathione. ATP + gamma-L-Glutamyl-L-cysteine + Glycine <=> ADP + Orthophosphate + Glutathione (R00497, EC 6.3.2.3). Catalysed by glutathione synthase: all3859.
2-Methyl-6-solanyl-1,4-benzoquinol => Plastoquinol-9. S-Adenosyl-L-methionine + 2-Methyl-6-solanyl-1,4-benzoquinol <=> S-Adenosyl-L-homocysteine + Plastoquinol-9 (R10709, EC 2.1.1.295). Catalysed by MPBQ/MSBQ methyltransferase: all2121.
7,8-Dihydroneopterin 3'-triphosphate => 7,8-Dihydroneopterin. 7,8-Dihydroneopterin 3'-triphosphate + 3 H2O <=> 7,8-Dihydroneopterin + 3 Orthophosphate (R04620, EC 3.1.3.1). Catalysed by alkaline phosphatase D: all0207, phoD (alr2234), alr4976.
Chorismate => 4-Amino-4-deoxychorismate. Chorismate + L-Glutamine <=> 4-Amino-4-deoxychorismate + L-Glutamate (R01716, EC 2.6.1.85). Catalysed by para-aminobenzoate synthetase: alr3443.
4-Amino-4-deoxychorismate => 4-Aminobenzoate. 4-Amino-4-deoxychorismate <=> 4-Aminobenzoate + Pyruvate (R05553, EC 4.1.3.38). Catalysed by 4-amino-4-deoxychorismate lyase: alr1260.
Phylloquinone => Phylloquinol. Phylloquinone + NADH + H+ <=> Phylloquinol + NAD+ (R03816, EC 1.6.5.2). Catalysed by NAD(P)H dehydrogenase (quinone): all2598.
Heme => Heme O. Heme + H2O + trans,trans-Farnesyl diphosphate <=> Heme O + Diphosphate (R07411, EC 2.5.1.141). Catalysed by heme o synthase: all0948.
Heme O => Heme A. Heme O + H2O + 2 Acceptor <=> Heme A + 2 Reduced acceptor (R07412, EC 1.17.99.9). Catalysed by heme a synthase: all0949.
GTP => 7,8-Dihydroneopterin 3'-triphosphate. GTP + H2O <=> 7,8-Dihydroneopterin 3'-triphosphate + Formate (R00424, EC 3.5.4.16). Catalysed by GTP cyclohydrolase IA: all4721, alr5287.
7,8-Dihydroneopterin 3'-triphosphate => 6-Pyruvoyltetrahydropterin. 7,8-Dihydroneopterin 3'-triphosphate <=> 6-Pyruvoyltetrahydropterin + Triphosphate (R04286, EC 4.2.3.12). Catalysed by 6-pyruvoyltetrahydropterin/6-carboxytetrahydropterin synthase: alr0080, alr4554.
4-Methyl-5-(2-phosphooxyethyl)thiazole + 4-Amino-5-hydroxymethyl-2-methylpyrimidine diphosphate => Thiamin monophosphate. 4-Amino-5-hydroxymethyl-2-methylpyrimidine diphosphate + 4-Methyl-5-(2-phosphooxyethyl)thiazole <=> Diphosphate + Thiamin monophosphate (R03223, EC 2.5.1.3). Catalysed by thiamine-phosphate pyrophosphorylase: alr1343.
Menaquinone => Menaquinol. Menaquinone + H+ + NADH <=> Menaquinol + NAD+ (R02964, EC 1.6.5.2). Catalysed by NAD(P)H dehydrogenase (quinone): all2598.
NAD+ => NADP+. ATP + NAD+ <=> ADP + NADP+ (R00104, EC 2.7.1.23). Catalysed by NAD+ kinase: all4751, alr0227.
Tetrahydrofolate <=> THF-L-glutamate. ATP + Tetrahydrofolate + L-Glutamate <=> ADP + Orthophosphate + THF-L-glutamate (R00942, EC 6.3.2.17). Catalysed by dihydrofolate synthase / folylpolyglutamate synthase: alr1026.
Thiamine => 5-(2-Hydroxyethyl)-4-methylthiazole + 4-Amino-5-hydroxymethyl-2-methylpyrimidine. Thiamine + H2O <=> 4-Amino-5-hydroxymethyl-2-methylpyrimidine + 5-(2-Hydroxyethyl)-4-methylthiazole + H+ (R02133, EC 3.5.99.2). Catalysed by thiaminase (transcriptional activator TenA): alr2769.
4-Amino-5-hydroxymethyl-2-methylpyrimidine => 4-Amino-2-methyl-5-(phosphooxymethyl)pyrimidine. ATP + 4-Amino-5-hydroxymethyl-2-methylpyrimidine <=> ADP + 4-Amino-2-methyl-5-(phosphooxymethyl)pyrimidine (R03471, EC 2.7.1.49). Catalysed by hydroxymethylpyrimidine/phosphomethylpyrimidine kinase: all3540.
Enzyme N6-(dihydrolipoyl)lysine <=> Enzyme N6-(lipoyl)lysine. Enzyme N6-(dihydrolipoyl)lysine + NAD+ <=> Enzyme N6-(lipoyl)lysine + NADH + H+ (R07618, EC 1.8.1.4). Catalysed by dihydrolipoyl dehydrogenase: alr4745.
L-Methionine => S-Adenosyl-L-methionine. Orthophosphate + Diphosphate + S-Adenosyl-L-methionine <=> ATP + L-Methionine + H2O (R00177, EC 2.5.1.6). Catalysed by S-adenosylmethionine synthetase: all3244, alr4124.
Nicotinate => Nicotinate D-ribonucleotide. Nicotinate D-ribonucleotide + Diphosphate + ADP + Orthophosphate <=> Nicotinate + 5-Phospho-alpha-D-ribose 1-diphosphate + ATP + H2O + H+ (R01724, EC 6.3.4.21). Catalysed by nicotinate phosphoribosyltransferase: alr2482.
Cob(I)alamin => Cobamide coenzyme. ATP + Cob(I)alamin <=> Triphosphate + Cobamide coenzyme (R01492, EC 2.5.1.17). Catalysed by cob(I)alamin adenosyltransferase: all0067; cob(I)alamin adenosyltransferase: all2391, all3802.
3-(4-Hydroxyphenyl)pyruvate => Homogentisate. 3-(4-Hydroxyphenyl)pyruvate + Oxygen <=> Homogentisate + CO2 (R02521, EC 1.13.11.27). Catalysed by 4-hydroxyphenylpyruvate dioxygenase: all0771.
L-Cysteine => [Enzyme]-S-sulfanylcysteine. [Enzyme]-cysteine + L-Cysteine <=> [Enzyme]-S-sulfanylcysteine + L-Alanine (R07460, EC 2.8.1.7). Catalysed by cysteine desulfurase: nifS (all1457), alr2505, nifS (alr3088).
Octanoic acid => [Lipoyl-carrier protein E2]-N6-octanoyl-L-lysine. ATP + Octanoic acid + Lipoyl-carrier protein E2 <=> [Lipoyl-carrier protein E2]-N6-octanoyl-L-lysine + AMP + Diphosphate (R12429, EC 6.3.1.20). Catalysed by lipoate---protein ligase: alr1961.
THF-polyglutamate <=> THF-polyglutamate. ATP + THF-polyglutamate(n) + L-Glutamate <=> ADP + Orthophosphate + THF-polyglutamate(n+1) (R04241, EC 6.3.2.17). Catalysed by dihydrofolate synthase / folylpolyglutamate synthase: alr1026.

Other genes on the map:
asr2953: 7,8-dihydro-6-hydroxymethylpterin-pyrophosphokinase [K00950; EC 2.7.6.3]

Modules complete in this genome:
Tocopherol/tocotorienol biosynthesis, homogentisate + phytyl/geranylgeranyl-PP => tocopherol/tocotorienol (M00112)
Adenine ribonucleotide biosynthesis, IMP => ADP,ATP (M00049)
Pyrimidine ribonucleotide biosynthesis, UMP => UDP/UTP,CDP/CTP (M00052)
NAD biosynthesis, aspartate => quinolinate => NAD (M00115)
Coenzyme A biosynthesis, pantothenate => CoA (M00120)
Heme biosynthesis, plants and bacteria, glutamate => heme (M00121)
Lipoic acid biosynthesis, plants and bacteria, octanoyl-ACP => dihydrolipoyl-E2/H (M00881)
Molybdenum cofactor biosynthesis, GTP => molybdenum cofactor (M00880)
Phylloquinone biosynthesis, chorismate (+ phytyl-PP) => phylloquinol (M00932)
Biotin biosynthesis, BioU pathway, pimeloyl-ACP/CoA => biotin (M00950)
